KBase model GCF_000347595.1: Transport
Organism: Bibersteinia trehalosi USDA-ARS-USMARC-192
73 reactions and 51 genes.
The model file names no subsystems; reactions are grouped by the subsystem or pathway that their identifiers have in BiGG, VMH, KEGG or MetaCyc, so a group may be only a fragment of its pathway.

1. ADNt2r (rxn05318_c0)
   H+ [extracellular space] + Adenosine [extracellular space] <-> H+ [cytosol] + Adenosine [cytosol]
   Genes: WQG_RS09475

2. L-methionine R-oxide transport via ABC system (rxn05614_c0)
   H2O [cytosol] + ATP [cytosol] + L-methionine R-oxide [extracellular space] -> ADP [cytosol] + Phosphate [cytosol] + H+ [cytosol] + L-methionine R-oxide [cytosol]
   Genes: WQG_RS07340 and WQG_RS07345 and WQG_RS07335

3. Lead (Pb+2) ABC transporter (rxn10344_c0)
   H2O [cytosol] + ATP [cytosol] + Pb [cytosol] -> ADP [cytosol] + Phosphate [cytosol] + H+ [cytosol] + Pb [extracellular space]
   Genes: WQG_RS07655

4. oligopeptide-transporting ATPase (rxn05542_c0), EC 3.6.3.23, 3.A.1.5.-
   H2O [cytosol] + ATP [cytosol] + L-alanylglycine [extracellular space] -> ADP [cytosol] + Phosphate [cytosol] + H+ [cytosol] + L-alanylglycine [cytosol]
   Genes: (WQG_RS04760 and WQG_RS07450) or WQG_RS07455 or WQG_RS04755 or (WQG_RS02615 and WQG_RS03220 and WQG_RS03215) or (WQG_RS07465 and WQG_RS03755 and WQG_RS04550)

5. deoxyuridine transport in via proton symport (rxn09685_c0)
   H+ [extracellular space] + Deoxyuridine [extracellular space] <-> H+ [cytosol] + Deoxyuridine [cytosol]
   Genes: WQG_RS09475

6. Dipeptide transport via ABC system (ala-thr) (rxn05545_c0), EC 3.A.1.5.-
   H2O [cytosol] + ATP [cytosol] + ala-L-Thr-L [extracellular space] -> ADP [cytosol] + Phosphate [cytosol] + H+ [cytosol] + ala-L-Thr-L [cytosol]
   Genes: (WQG_RS04760 and WQG_RS07450) or WQG_RS07455 or WQG_RS04755 or (WQG_RS02615 and WQG_RS03220 and WQG_RS03215) or (WQG_RS07465 and WQG_RS03755 and WQG_RS04550)

7. phosphate ABC transporter permease protein (rxn11268_c0)
   PPi [cytosol] + H+ [cytosol] -> PPi [extracellular space] + H+ [extracellular space]
   Genes: WQG_RS04875

8. Dipeptide transport via ABC system (ala-glu) (rxn05541_c0), EC 3.A.1.5.-
   H2O [cytosol] + ATP [cytosol] + ala-L-glu-L [extracellular space] -> ADP [cytosol] + Phosphate [cytosol] + H+ [cytosol] + ala-L-glu-L [cytosol]
   Genes: (WQG_RS04760 and WQG_RS07450) or WQG_RS07455 or WQG_RS04755 or (WQG_RS02615 and WQG_RS03220 and WQG_RS03215) or (WQG_RS07465 and WQG_RS03755 and WQG_RS04550)

9. salicin transport via PEP:Pyr PTS (rxn05647_c0)
   Phosphoenolpyruvate [cytosol] + Salicin [extracellular space] <-> Pyruvate [cytosol] + Salicin-6P [cytosol]
   Genes: WQG_RS09400 and WQG_RS09690

10. INSt2r (rxn05316_c0)
   H+ [extracellular space] + Inosine [extracellular space] <-> H+ [cytosol] + Inosine [cytosol]
   Genes: WQG_RS09475

11. Transport of cytidine, extracellular (rxn05198_c0)
   H+ [extracellular space] + Cytidine [extracellular space] <-> H+ [cytosol] + Cytidine [cytosol]
   Genes: WQG_RS09475

12. glycerol-3-phosphate transport in via proton symport (rxn05578_c0)
   H+ [extracellular space] + Glycerol-3-phosphate [extracellular space] <-> H+ [cytosol] + Glycerol-3-phosphate [cytosol]
   Genes: WQG_RS08485

13. Transport of thymidine, extracellular (rxn05200_c0)
   H+ [extracellular space] + Thymidine [extracellular space] <-> H+ [cytosol] + Thymidine [cytosol]
   Genes: WQG_RS09475

14. Branched chain amino acid:H+ symporter (Leucine) (rxn05243_c0)
   H+ [extracellular space] + L-Leucine [extracellular space] <-> H+ [cytosol] + L-Leucine [cytosol]
   Genes: WQG_RS01995 or WQG_RS10795

15. oligopeptide-transporting ATPase (rxn05539_c0), EC 3.6.3.23, 3.A.1.5.-
   H2O [cytosol] + ATP [cytosol] + Cys-Gly [extracellular space] -> ADP [cytosol] + Phosphate [cytosol] + H+ [cytosol] + Cys-Gly [cytosol]
   Genes: (WQG_RS04760 and WQG_RS07450) or WQG_RS07455 or WQG_RS04755 or (WQG_RS03220 and WQG_RS02615 and WQG_RS03215) or (WQG_RS07465 and WQG_RS03755 and WQG_RS04550)

16. transport of (r)-3-hydroxybutanoate [extraorganism-cytosol](passive) (rxn12405_c0)
   (R)-3-Hydroxybutanoate [extracellular space] <-> (R)-3-Hydroxybutanoate [cytosol]
   Genes: WQG_RS04385

17. oligopeptide-transporting ATPase (rxn05535_c0), EC 3.6.3.23, 3.A.1.5.-
   H2O [cytosol] + ATP [cytosol] + Gly-Met [extracellular space] -> ADP [cytosol] + Phosphate [cytosol] + H+ [cytosol] + Gly-Met [cytosol]
   Genes: (WQG_RS04760 and WQG_RS07450) or WQG_RS07455 or WQG_RS04755 or (WQG_RS03220 and WQG_RS02615 and WQG_RS03215) or (WQG_RS07465 and WQG_RS03755 and WQG_RS04550)

18. cytochrome oxidase bo3 (ubiquinol-8: 2.5 protons) (rxn10113_c0)
   0.5 O2 [cytosol] + 2.5 H+ [cytosol] + Ubiquinol-8 [cytosol] -> H2O [cytosol] + 2.5 H+ [extracellular space] + Ubiquinone-8 [cytosol]
   Genes: (WQG_RS04265 and WQG_RS04260) or (WQG_RS05270 and WQG_RS05265)

19. Transport of deoxyadenosine, extracellular (rxn05317_c0)
   H+ [extracellular space] + Deoxyadenosine [extracellular space] <-> H+ [cytosol] + Deoxyadenosine [cytosol]
   Genes: WQG_RS09475

20. Hexadecanoate transport via proton symport (rxn10162_c0)
   H+ [extracellular space] + Palmitate [extracellular space] <-> H+ [cytosol] + Palmitate [cytosol]
   Genes: WQG_RS06805

21. oligopeptide-transporting ATPase (rxn05533_c0), EC 3.6.3.23, 3.A.1.5.-
   H2O [cytosol] + ATP [cytosol] + ala-L-asp-L [extracellular space] -> ADP [cytosol] + Phosphate [cytosol] + H+ [cytosol] + ala-L-asp-L [cytosol]
   Genes: (WQG_RS04760 and WQG_RS07450) or WQG_RS07455 or WQG_RS04755 or (WQG_RS02615 and WQG_RS03220 and WQG_RS03215) or (WQG_RS07465 and WQG_RS03755 and WQG_RS04550)

22. Transport of deoxycytidine, extracellular (rxn05205_c0)
   H+ [extracellular space] + Deoxycytidine [extracellular space] <-> H+ [cytosol] + Deoxycytidine [cytosol]
   Genes: WQG_RS09475

23. Branched chain amino acid:H+ symporter (Isoleucine) (rxn05244_c0)
   H+ [extracellular space] + L-Isoleucine [extracellular space] <-> H+ [cytosol] + L-Isoleucine [cytosol]
   Genes: WQG_RS01995 or WQG_RS10795

24. Gly-Phe ABC transporters (rxn12850_c0), EC 3.A.1.5.-
   H2O [cytosol] + ATP [cytosol] + Gly-Phe [extracellular space] -> ADP [cytosol] + Phosphate [cytosol] + H+ [cytosol] + Gly-Phe [cytosol]
   Genes: (WQG_RS04760 and WQG_RS07450) or WQG_RS07455 or WQG_RS04755 or (WQG_RS03220 and WQG_RS02615 and WQG_RS03215) or (WQG_RS07465 and WQG_RS03755 and WQG_RS04550)

25. SERt2 (rxn05307_c0), EC 2.A.42.-.-
   L-Serine [extracellular space] + H+ [extracellular space] <-> L-Serine [cytosol] + H+ [cytosol]
   Genes: WQG_RS06620

26. ferrichrome transport via ABC system (rxn05188_c0)
   H2O [cytosol] + ATP [cytosol] + Ferrichrome [extracellular space] -> ADP [cytosol] + Phosphate [cytosol] + H+ [cytosol] + Ferrichrome [cytosol]
   Genes: WQG_RS09830

27. Gly-Cys ABC transporters (rxn12848_c0), EC 3.A.1.5.-
   H2O [cytosol] + ATP [cytosol] + Gly-Cys [extracellular space] -> ADP [cytosol] + Phosphate [cytosol] + H+ [cytosol] + Gly-Cys [cytosol]
   Genes: (WQG_RS04760 and WQG_RS07450) or WQG_RS07455 or WQG_RS04755 or (WQG_RS02615 and WQG_RS03220 and WQG_RS03215) or (WQG_RS07465 and WQG_RS03755 and WQG_RS04550)

28. deoxyguanosine transport in via proton symport (rxn09688_c0)
   H+ [extracellular space] + Deoxyguanosine [extracellular space] <-> H+ [cytosol] + Deoxyguanosine [cytosol]
   Genes: WQG_RS09475

29. Xanthine ion-coupled transport (rxn05202_c0), EC 2.A.40.-.-
   H+ [extracellular space] + XAN [extracellular space] <-> H+ [cytosol] + XAN [cytosol]
   Genes: WQG_RS07665

30. oligopeptide-transporting ATPase (rxn05547_c0), EC 3.6.3.23, 3.A.1.5.-
   H2O [cytosol] + ATP [cytosol] + Gly-Gln [extracellular space] -> ADP [cytosol] + Phosphate [cytosol] + H+ [cytosol] + Gly-Gln [cytosol]
   Genes: (WQG_RS04760 and WQG_RS07450) or WQG_RS07455 or WQG_RS04755 or (WQG_RS03220 and WQG_RS02615 and WQG_RS03215) or (WQG_RS07465 and WQG_RS03755 and WQG_RS04550)

31. deoxyinosine transport in via proton symport (rxn09687_c0)
   H+ [extracellular space] + Deoxyinosine [extracellular space] <-> H+ [cytosol] + Deoxyinosine [cytosol]
   Genes: WQG_RS09475

32. iron (III) dicitrate transport via ABC system (rxn05557_c0)
   H2O [cytosol] + ATP [cytosol] + 2 Citrate [extracellular space] + fe3 [extracellular space] -> ADP [cytosol] + Phosphate [cytosol] + H+ [cytosol] + 2 Citrate [cytosol] + fe3 [cytosol]
   Genes: WQG_RS03115

33. ATP phosphohydrolase (vitamin B12-importing) (rxn05515_c0), EC 3.6.3.33
   H2O [cytosol] + ATP [cytosol] + Vitamin B12r [extracellular space] -> ADP [cytosol] + Phosphate [cytosol] + H+ [cytosol] + Vitamin B12r [cytosol]
   Genes: WQG_RS02980 and WQG_RS03310

34. Na+/malate symporter (rxn05207_c0)
   L-Malate [extracellular space] + Na+ [extracellular space] <-> L-Malate [cytosol] + Na+ [cytosol]
   Genes: WQG_RS06450

35. Maltose permease MAL31 (rxn05605_c0), EC 2.A.56.-.-
   H+ [extracellular space] + L-Malate [extracellular space] <-> H+ [cytosol] + L-Malate [cytosol]
   Genes: WQG_RS06450

36. monosaccharide-transporting ATPase (rxn05549_c0), EC 3.6.3.17
   H2O [cytosol] + ATP [cytosol] + Thyminose [extracellular space] -> ADP [cytosol] + Phosphate [cytosol] + H+ [cytosol] + Thyminose [cytosol]
   Genes: WQG_RS00265 and WQG_RS00270 and WQG_RS00280 and WQG_RS00285

37. Inorganic phosphate transporter (rxn05312_c0), EC 2.A.20.-.-
   Phosphate [extracellular space] + H+ [extracellular space] <-> Phosphate [cytosol] + H+ [cytosol]
   Genes: WQG_RS04875

38. ZN2t4 (rxn05315_c0)
   Zn2+ [cytosol] + H+ [extracellular space] + K+ [extracellular space] <-> Zn2+ [extracellular space] + H+ [cytosol] + K+ [cytosol]
   Genes: WQG_RS00590

39. Gly-Try ABC transporters (rxn12851_c0), EC 3.A.1.5.-
   H2O [cytosol] + ATP [cytosol] + Gly-Tyr [extracellular space] -> ADP [cytosol] + Phosphate [cytosol] + H+ [cytosol] + Gly-Tyr [cytosol]
   Genes: (WQG_RS04760 and WQG_RS07450) or WQG_RS07455 or WQG_RS04755 or (WQG_RS03220 and WQG_RS02615 and WQG_RS03215) or (WQG_RS07465 and WQG_RS03755 and WQG_RS04550)

40. Proton sodium antiport (rxn05209_c0)
   H+ [cytosol] + Na+ [extracellular space] <-> H+ [extracellular space] + Na+ [cytosol]
   Genes: WQG_RS01505 or WQG_RS04730 or WQG_RS04730

41. Tetradecanoate transport via proton symport (rxn10163_c0)
   H+ [extracellular space] + Myristic acid [extracellular space] <-> H+ [cytosol] + Myristic acid [cytosol]
   Genes: WQG_RS06805

42. cobalt transport in/out via permease (no H+) (rxn10474_c0)
   Co2+ [cytosol] <-> Co2+ [extracellular space]
   Genes: WQG_RS10280

43. L-methionine S-oxide transport via ABC system (rxn05613_c0)
   H2O [cytosol] + ATP [cytosol] + L-Methionine S-oxide [extracellular space] -> ADP [cytosol] + Phosphate [cytosol] + H+ [cytosol] + L-Methionine S-oxide [cytosol]
   Genes: WQG_RS07340 and WQG_RS07345 and WQG_RS07335

44. Transport of a-ketoglutarate, extracellular (rxn05493_c0), EC 2.A.1.6.-
   2-Oxoglutarate [extracellular space] + H+ [extracellular space] <-> 2-Oxoglutarate [cytosol] + H+ [cytosol]
   Genes: WQG_RS06450

45. oligopeptide-transporting ATPase (rxn05544_c0), EC 3.6.3.23, 3.A.1.5.-
   H2O [cytosol] + ATP [cytosol] + Ala-Leu [extracellular space] -> ADP [cytosol] + Phosphate [cytosol] + H+ [cytosol] + Ala-Leu [cytosol]
   Genes: (WQG_RS04760 and WQG_RS07450) or WQG_RS07455 or WQG_RS04755 or (WQG_RS03220 and WQG_RS02615 and WQG_RS03215) or (WQG_RS07465 and WQG_RS03755 and WQG_RS04550)

46. cadminum transport out via antiport (rxn05517_c0)
   H+ [extracellular space] + K+ [extracellular space] + Cd2+ [cytosol] <-> H+ [cytosol] + K+ [cytosol] + Cd2+ [extracellular space]
   Genes: WQG_RS00590

47. oligopeptide-transporting ATPase (rxn05537_c0), EC 3.6.3.23
   H2O [cytosol] + ATP [cytosol] + gly-asp-L [extracellular space] -> ADP [cytosol] + Phosphate [cytosol] + H+ [cytosol] + gly-asp-L [cytosol]
   Genes: (WQG_RS04760 and WQG_RS07450) or WQG_RS07455 or WQG_RS04755 or (WQG_RS03220 and WQG_RS02615 and WQG_RS03215) or (WQG_RS07465 and WQG_RS03755 and WQG_RS04550)

48. Hypoxanthine ion-coupled transport (rxn05201_c0)
   H+ [extracellular space] + HYXN [extracellular space] <-> H+ [cytosol] + HYXN [cytosol]
   Genes: WQG_RS09325

49. Dipeptide transport via ABC system (gly-pro-L) (rxn05538_c0), EC 3.A.1.5.-
   H2O [cytosol] + ATP [cytosol] + gly-pro-L [extracellular space] -> ADP [cytosol] + Phosphate [cytosol] + H+ [cytosol] + gly-pro-L [cytosol]
   Genes: (WQG_RS04760 and WQG_RS07450) or WQG_RS07455 or WQG_RS04755 or (WQG_RS02615 and WQG_RS03220 and WQG_RS03215) or (WQG_RS07465 and WQG_RS03755 and WQG_RS04550)

50. D-ribose transport out via ABC system (rxn05644_c0), EC 3.A.1.2.-
   H2O [cytosol] + ATP [cytosol] + D-Ribose [cytosol] -> ADP [cytosol] + Phosphate [cytosol] + H+ [cytosol] + D-Ribose [extracellular space]
   Genes: WQG_RS00265 and WQG_RS00270 and WQG_RS00280 and WQG_RS00285

51. Gly-Leu ABC transporters (rxn12849_c0), EC 3.A.1.5.-
   H2O [cytosol] + ATP [cytosol] + Gly-Leu [extracellular space] -> ADP [cytosol] + Phosphate [cytosol] + H+ [cytosol] + Gly-Leu [cytosol]
   Genes: (WQG_RS04760 and WQG_RS07450) or WQG_RS07455 or WQG_RS04755 or (WQG_RS02615 and WQG_RS03220 and WQG_RS03215) or (WQG_RS07465 and WQG_RS03755 and WQG_RS04550)

52. TYRt6 (rxn05301_c0), EC 2.A.3.1.-
   H+ [extracellular space] + L-Tyrosine [extracellular space] <-> H+ [cytosol] + L-Tyrosine [cytosol]
   Genes: WQG_RS05495 and WQG_RS05995

53. Biotin ABC transporter (rxn05223_c0)
   H2O [cytosol] + ATP [cytosol] + BIOT [extracellular space] -> ADP [cytosol] + Phosphate [cytosol] + H+ [cytosol] + BIOT [cytosol]
   Genes: WQG_RS01620

54. ABC-type manganese permease complex (rxn05149_c0), EC 3.6.3.35, 3.A.1.15.-, 7.2.2.c
   H2O [cytosol] + ATP [cytosol] + Mn2+ [extracellular space] -> ADP [cytosol] + Phosphate [cytosol] + Mn2+ [cytosol] + H+ [cytosol]
   Genes: WQG_RS07640 and WQG_RS07635 and WQG_RS07645 and WQG_RS07650

55. O2 transport via diffusion (rxn05468_c0)
   O2 [extracellular space] <-> O2 [cytosol]

56. Vitamin ABC transport (rxn05187_c0)
   H2O [cytosol] + ATP [cytosol] + Vitamin B12 [extracellular space] -> ADP [cytosol] + Phosphate [cytosol] + H+ [cytosol] + Vitamin B12 [cytosol]
   Genes: WQG_RS02980 and WQG_RS03310

57. Dipeptide transport via ABC system (gly-glu) (rxn05534_c0)
   H2O [cytosol] + ATP [cytosol] + gly-glu-L [extracellular space] -> ADP [cytosol] + Phosphate [cytosol] + H+ [cytosol] + gly-glu-L [cytosol]
   Genes: (WQG_RS04760 and WQG_RS07450) or WQG_RS07455 or WQG_RS04755 or (WQG_RS03220 and WQG_RS02615 and WQG_RS03215) or (WQG_RS07465 and WQG_RS03755 and WQG_RS04550)

58. L-valine transport in via proton symport (rxn05669_c0)
   H+ [extracellular space] + L-Valine [extracellular space] <-> H+ [cytosol] + L-Valine [cytosol]
   Genes: WQG_RS01995 or WQG_RS10795

59. oligopeptide-transporting ATPase (rxn05540_c0), EC 3.6.3.23, 3.A.1.5.-
   H2O [cytosol] + ATP [cytosol] + Ala-Gln [extracellular space] -> ADP [cytosol] + Phosphate [cytosol] + H+ [cytosol] + Ala-Gln [cytosol]
   Genes: (WQG_RS04760 and WQG_RS07450) or WQG_RS07455 or WQG_RS04755 or (WQG_RS02615 and WQG_RS03220 and WQG_RS03215) or (WQG_RS07465 and WQG_RS03755 and WQG_RS04550)

60. Uracil permease (rxn05197_c0), EC 2.A.40.-.-
   H+ [extracellular space] + Uracil [extracellular space] <-> H+ [cytosol] + Uracil [cytosol]
   Genes: WQG_RS08790

61. Dipeptide transport via ABC system (met-ala) (rxn05536_c0), EC 3.A.1.5.-
   H2O [cytosol] + ATP [cytosol] + met-L-ala-L [extracellular space] -> ADP [cytosol] + Phosphate [cytosol] + H+ [cytosol] + met-L-ala-L [cytosol]
   Genes: (WQG_RS04760 and WQG_RS07450) or WQG_RS07455 or WQG_RS04755 or (WQG_RS03220 and WQG_RS02615 and WQG_RS03215) or (WQG_RS07465 and WQG_RS03755 and WQG_RS04550)

62. Dipeptide transport via ABC system (gly-asn) (rxn05546_c0), EC 3.A.1.5.-
   H2O [cytosol] + ATP [cytosol] + gly-asn-L [extracellular space] -> ADP [cytosol] + Phosphate [cytosol] + H+ [cytosol] + gly-asn-L [cytosol]
   Genes: (WQG_RS04760 and WQG_RS07450) or WQG_RS07455 or WQG_RS04755 or (WQG_RS02615 and WQG_RS03220 and WQG_RS03215) or (WQG_RS07465 and WQG_RS03755 and WQG_RS04550)

63. Octadecanoate transport via proton symport (rxn10161_c0)
   H+ [extracellular space] + ocdca [extracellular space] <-> H+ [cytosol] + ocdca [cytosol]
   Genes: WQG_RS06805

64. oligopeptide-transporting ATPase (rxn05543_c0), EC 3.6.3.23, 3.A.1.5.-
   H2O [cytosol] + ATP [cytosol] + Ala-His [extracellular space] -> ADP [cytosol] + Phosphate [cytosol] + H+ [cytosol] + Ala-His [cytosol]
   Genes: (WQG_RS04760 and WQG_RS07450) or WQG_RS07455 or WQG_RS04755 or (WQG_RS02615 and WQG_RS03220 and WQG_RS03215) or (WQG_RS07465 and WQG_RS03755 and WQG_RS04550)

65. CO2 transporter via diffusion (rxn05467_c0)
   CO2 [extracellular space] <-> CO2 [cytosol]

66. Ammonia transport via diffusion (rxn05466_c0)
   NH3 [extracellular space] -> NH3 [cytosol]

67. transport of 4-hydroxybenzyl alcohol [extraorganism-cytosol](passive) (rxn12376_c0)
   4-Hydroxy-benzylalcohol [cytosol] -> 4-Hydroxy-benzylalcohol [extracellular space]

68. sulfate transport in via proton symport (rxn05651_c0), EC 2.A.53.-.-
   Sulfate [extracellular space] + H+ [extracellular space] -> Sulfate [cytosol] + H+ [cytosol]

69. chlorideion transport out via diffusion (rxn10473_c0)
   Cl- [extracellular space] -> Cl- [cytosol]

70. Copper transport via ABC system (rxn10481_c0)
   H2O [cytosol] + ATP [cytosol] + Cu2+ [extracellular space] -> ADP [cytosol] + Phosphate [cytosol] + Cu2+ [cytosol] + H+ [cytosol]
   Genes: WQG_RS07655

71. Copper-transporting ATPase (rxn05528_c0), EC 3.6.3.-, 3.6.3.4, 3.A.3.-.-
   H2O [cytosol] + ATP [cytosol] + Cu2+ [cytosol] -> ADP [cytosol] + Phosphate [cytosol] + Cu2+ [extracellular space] + H+ [cytosol]
   Genes: WQG_RS07655

72. Mg2+-importing ATPase (rxn10571_c0), EC 3.6.3.2, 7.2.2.m
   H2O [cytosol] + ATP [cytosol] + Mg [extracellular space] -> ADP [cytosol] + Phosphate [cytosol] + H+ [cytosol] + Mg [cytosol]

73. magnesium transport in/out via permease (no H+) (rxn05616_c0), EC 1.A.35.-.-
   Mg [cytosol] <-> Mg [extracellular space]
   Genes: WQG_RS10280